One subsystem of 1055527.3 (emmamglass/PATHGENN), a genome-scale metabolic model of Helicobacter pylori ELS37: 3 reactions and 2 genes.
The model file names no subsystems; reactions are grouped by the subsystem or pathway that their identifiers have in BiGG, VMH, KEGG or MetaCyc, so a group may be only a fragment of its pathway.
Identifiers like hpe:HPELS_04365 are KEGG genes, often of other species, which seem to stand in for this genome's matching genes.

reaction | equation | compartment | EC | gene rule | PMID
Plasmanylcholine 2-acylhydrolase | 1-Radyl-2-acyl-sn-glycero-3-phosphocholine + H2O ⇌ 1-Alkyl-sn-glycero-3-phosphocholine + Carboxylic acid + H+ | cytosol | 3.1.1.4 | hpe:HPELS_04365 | -
Plasmenylethanolamine 2-acylhydrolase | Plasmenylethanolamine + H2O ⇌ 1-Alkenylglycerophosphoethanolamine + Carboxylic acid + H+ | cytosol | 3.1.1.4 | hpe:HPELS_04365 | -
R07385 | H2O + Plasmenylethanolamine ⇌ Aminoethanol + 2-Acyl-1-(1-alkenyl)-sn-glycero-3-phosphate + H+ | cytosol | 3.1.4.4 | hmr:Hipma_0927 | -

Subsystem: Ether lipid metabolism